# Cardiolipin Biosynthesis CL(18:0/22:5(4Z,7Z,10Z,13Z,16Z)/20:3(11Z,14Z,17Z)/18:1(9Z)) (SMP0213413)

Organism: Homo sapiens
Category: Metabolite Pathway / Metabolic

## Summary
Cardiolipin (CL) is an important component of the inner mitochondrial membrane where it constitutes about 20% of the total lipid composition. It is essential for the optimal function of numerous enzymes that are involved in mitochondrial energy metabolism (Wikipedia). Cardiolipin biosynthesis occurs mainly in the mitochondria, but there also exists an alternative synthesis route for CDP-diacylglycerol that takes place in the endoplasmic reticulum. This second route may supplement this pathway. All membrane-localized enzymes are coloured dark green in the image. First, dihydroxyacetone phosphate (or glycerone phosphate) from glycolysis is used by the cytosolic enzyme glycerol-3-phosphate dehydrogenase [NAD(+)] to synthesize sn-glycerol 3-phosphate. Second, the mitochondrial outer membrane enzyme glycerol-3-phosphate acyltransferase esterifies an acyl-group to the sn-1 position of sn-glycerol 3-phosphate to form 1-acyl-sn-glycerol 3-phosphate (lysophosphatidic acid or LPA). Third, the enzyme 1-acyl-sn-glycerol-3-phosphate acyltransferase converts LPA into phosphatidic acid (PA or 1,2-diacyl-sn-glycerol 3-phosphate) by esterifying an acyl-group to the sn-2 position of the glycerol backbone. PA is then transferred to the inner mitochondrial membrane to continue cardiolipin synthesis. Fourth, magnesium-dependent phosphatidate cytidylyltransferase catalyzes the conversion of PA into CDP-diacylglycerol. Fifth, CDP-diacylglycerol--glycerol-3-phosphate 3-phosphatidyltransferase synthesizes phosphatidylglycerophosphate (PGP). Sixth, phosphatidylglycerophosphatase and protein-tyrosine phosphatase dephosphorylates PGP to form phosphatidylglycerol (PG). Last, cardiolipin synthase catalyzes the synthesis of cardiolipin by transferring a phosphatidyl group from a second CDP-diacylglycerol to PG. It requires a divalent metal cation cofactor.

## Proteins
Glycerol-3-phosphate dehydrogenase [NAD(+)], cytoplasmic (GPD1, P21695); 1-Acyl-sn-glycerol-3-phosphate acyltransferase epsilon (AGPAT5, Q9NUQ2); Phosphatidate cytidylyltransferase 2 (CDS2, O95674); CDP-diacylglycerol--glycerol-3-phosphate 3-phosphatidyltransferase, mitochondrial (PGS1, Q32NB8); Phosphatidylglycerophosphatase and protein-tyrosine phosphatase 1 (PTPMT1, Q8WUK0); Cardiolipin synthase (CRLS1, Q9UJA2); Glycerol-3-phosphate acyltransferase

## Genes in the diagram
GPAM

## Metabolites
CDP-DG(18:0/22:5(4Z,7Z,10Z,13Z,16Z)); Coenzyme A; Cytidine monophosphate; Cytidine triphosphate; Dihydroxyacetone phosphate; Glycerol 3-phosphate; Heptadecanoyl-CoA; Hydrogen Ion; LysoPA(18:0/0:0); NAD; NADH; Osbondoyl-CoA; PA(18:0/22:5(4Z,7Z,10Z,13Z,16Z)); PG(16:0/16:0); PGP(18:0/22:5(4Z,7Z,10Z,13Z,16Z)); Phosphate; Pyrophosphate; Water

## Reactions among these elements
1. Dihydroxyacetone phosphate + NADH => Glycerol 3-phosphate + NAD; catalysed by Glycerol-3-phosphate dehydrogenase [NAD(+)], cytoplasmic (GPD1)
2. LysoPA(18:0/0:0) + Osbondoyl-CoA => PA(18:0/22:5(4Z,7Z,10Z,13Z,16Z)) + Coenzyme A; catalysed by 1-Acyl-sn-glycerol-3-phosphate acyltransferase epsilon (AGPAT5)
3. Cytidine triphosphate + PA(18:0/22:5(4Z,7Z,10Z,13Z,16Z)) => Pyrophosphate + CDP-DG(18:0/22:5(4Z,7Z,10Z,13Z,16Z)); catalysed by Phosphatidate cytidylyltransferase 2 (CDS2)
4. CDP-DG(18:0/22:5(4Z,7Z,10Z,13Z,16Z)) + Glycerol 3-phosphate => PGP(18:0/22:5(4Z,7Z,10Z,13Z,16Z)) + Cytidine monophosphate; catalysed by CDP-diacylglycerol--glycerol-3-phosphate 3-phosphatidyltransferase, mitochondrial (PGS1)

## References
PMID 16678169, PMID 21173190, PMID 22409430, PMID 18238778, PMID 16460752, PMID 24549054, PMID 7772607, PMID 14702039, PMID 17974005